1600.0 (lanl/friendlyNets): Cysteine and methionine metabolism
Organism: Lactobacillus acetotolerans
7 reactions and 7 genes.
The model file names no subsystems; reactions are grouped by the subsystem or pathway that their identifiers have in BiGG, VMH, KEGG or MetaCyc, so a group may be only a fragment of its pathway.

1. Methylthioadenosine methylthioribohydrolase (rxn01021_c0), EC 3.2.2.16, 3.2.2.9
   5-Methylthioadenosine + H2O ⇌ Adenine + 5-Methylthio-D-ribose  (cytosol)
   Genes: QJD73392.1 and QJD73392.1

2. S-Adenosyl-L-homocysteine homocysteinylribohydrolase (rxn00143_c0), EC 3.2.2.9
   S-Adenosyl-homocysteine + H2O ⇌ S-Ribosylhomocysteine + Adenine  (cytosol)
   Genes: QJD73392.1

3. ATP:S5-methyl-5-thio-D-ribose 1-phosphotransferase (rxn02894_c0), EC 2.7.1.100
   ATP + 5-Methylthio-D-ribose → ADP + H+ + methylthioribose-1-phosphate  (cytosol)
   Genes: QJD72591.1 or QJD72939.1

4. 5-Methylthio-5-deoxy-D-ribose-1-phosphate ketol-isomerase (rxn03057_c0), EC 5.3.1.23
   methylthioribose-1-phosphate ⇌ methylthioribulose-1-phosphate  (cytosol)
   Genes: QJD72590.1 or QJD73876.1

5. ATP:L-methionine S-adenosyltransferase (rxn00126_c0), EC 2.5.1.6
   H2O + ATP + L-Methionine → S-Adenosyl-L-methionine + Phosphate + PPi + H+  (cytosol)
   Genes: QJD73844.1

6. L-methionine:oxidized-thioredoxin S-oxidoreductase (rxn06077_c0), EC 1.8.4.13, 1.8.4.14
   trdox + H2O + L-Methionine ⇌ L-Methionine S-oxide + trdrd  (cytosol)
   Genes: QJD73555.1

7. S-Adenosyl-L-homocysteine hydrolase (rxn00141_c0), EC 3.3.1.1
   H2O + S-Adenosyl-homocysteine → Homocysteine + Adenosine  (cytosol)

Genes: QJD73392.1, QJD72590.1, QJD73876.1, QJD73844.1, QJD72591.1, QJD72939.1, QJD73555.1